Alternate Carbon Metabolism in Mesoflavibacter zeaxanthinifaciens DSM 18436
Subsystem of EMBL GEMs Mesoflavibacter zeaxanthinifaciens DSM 18436, a genome-scale metabolic model of Mesoflavibacter zeaxanthinifaciens DSM 18436. It holds 58 reactions and 36 genes.
The model file names no subsystems; reactions are grouped by the subsystem or pathway that their identifiers have in BiGG, VMH, KEGG or MetaCyc, so a group may be only a fragment of its pathway.

1. Arabinose-5-phosphate isomerase (A5PISO), EC 5.3.1.13
   D-Ribulose 5-phosphate <-> D-Arabinose 5-phosphate  (cytosol)
   Genes: WP_027880015.1

2. N-acetylmuramate 6-phosphate hydrolase (ACM6PH), EC 4.2.1.126
   N-acetylmuramate 6-phosphate + H2O -> N-Acetyl-D-glucosamine 6-phosphate + D-Lactate  (cytosol)
   Genes: WP_027879696.1

3. N-acetylglucosamine-6-phosphate deacetylase (AGDC), EC 3.5.1.25
   N-Acetyl-D-glucosamine 6-phosphate + H2O -> Acetate + D-Glucosamine 6-phosphate  (cytosol)
   Genes: WP_027880686.1

4. Alcohol dehydrogenase (methanol) (ALCD1), EC 1.1.1.244
   Methanol + NAD+ <-> Formaldehyde + H+ + NADH  (cytosol)
   Genes: WP_027879092.1

5. Alcohol dehydrogenase (glycerol) (ALCD19), EC 1.1.1.72
   D-Glyceraldehyde + H+ + NADH <-> Glycerol + NAD+  (cytosol)

6. Alcohol dehydrogenase (butanol) (ALCD4), EC 1.1.1, 1.1.1.-
   NAD+ + Butanol <-> Butanal + H+ + NADH  (cytosol)
   Genes: WP_027879092.1

7. Butyraldehyde:ferredoxin oxidoreductase (BUTAFDOR)
   Butanal + H2O + Ferredoxin (oxidized form 4:2) <-> Butyrate (n-C4:0) + 3 H+ + Ferredoxin (reduced form 4:2)  (cytosol)

8. Acetyl-CoA:butyrate-CoA transferase (BUTCT), EC 2.8.3.8
   Acetyl-CoA + Butyrate (n-C4:0) -> Acetate + Butanoyl-CoA  (cytosol)

9. Pyruvate synthase (POR3b)
   2-Oxobutanoate + CoA + Ferredoxin (oxidized form 4:2) <-> CO2 + H+ + Propanoyl-CoA + Ferredoxin (reduced form 4:2)  (cytosol)

10. 4-methyl-2-oxopentaoate dehydrogenase (ferredoxin) (VOR1b)
   4-Methyl-2-oxopentanoate + CoA + Ferredoxin (oxidized form 4:2) <-> CO2 + H+ + Isovaleryl-CoA + Ferredoxin (reduced form 4:2)  (cytosol)

11. 3-methyl-2-oxopentanoate dehydrogenase (ferredoxin) (VOR3b)
   (S)-3-Methyl-2-oxopentanoate + CoA + Ferredoxin (oxidized form 4:2) <-> CO2 + H+ + 2-Methylbutanoyl-CoA + Ferredoxin (reduced form 4:2)  (cytosol)

12. 3-oxoacid CoA-transferase (Succinyl-CoA: 3-methylbutanoate) (OCOAT2r)
   Succinyl-CoA + 3-Methylbutanoic acid <-> Succinate + Isovaleryl-CoA  (cytosol)

13. Aldehyde dehydrogenase (propanal, NADP) (ALDD3y)
   H2O + NADP+ + Propanal -> 2 H+ + NADPH + Propionate (n-C3:0)  (cytosol)
   Genes: WP_027879885.1

14. Acetate-CoA ligase (ADP-forming) (ACCOAL), EC 6.2.1.13
   ATP + CoA + Propionate (n-C3:0) -> ADP + Phosphate + Propanoyl-CoA  (cytosol)
   Genes: WP_027879895.1

15. Allantoate amidohydrolase (ALLTAMH), EC 3.5.3.9
   Allantoate + 2 H+ + 2 H2O -> CO2 + 2 Ammonium + (-)-Ureidoglycolate  (cytosol)

16. L-fucose isomerase (ARABDI), EC 5.3.1.3
   D Arabinose <-> D-Ribulose  (cytosol)
   Genes: WP_036227558.1

17. 2,4-dihydroxyhept-2-ene-1,7-dioic acid aldolase (DHEDAA), EC 4.1.2.52
   2,4-Dihydroxyhept-2-enedioate -> Pyruvate + Succinic semialdehyde  (cytosol)

18. Glycerol-3-phosphate dehydrogenase (NADP) (G3PD2), EC 1.1.1.94
   Glycerol 3-phosphate + NADP+ <-> Dihydroxyacetone phosphate + H+ + NADPH  (cytosol)
   Genes: WP_027879651.1

19. Tagatose-bisphosphate aldolase (TGBPA), EC 4.1.2.40
   D-Tagatose 1,6-biphosphate <-> Dihydroxyacetone phosphate + Glyceraldehyde 3-phosphate  (cytosol)

20. Glycerol-3-phosphatase (G3PT), EC 3.1.3.21
   Glycerol 3-phosphate + H2O -> Glycerol + Phosphate  (cytosol)
   Genes: WP_036227326.1

21. Galactitol-1-phosphate dehydrogenase (GLTPD), EC 1.1.1.251, 1.1.1.
   Galactitol 1-phosphate + NAD+ <-> H+ + NADH + D-Tagatose 6-phosphate  (cytosol)

22. Phosphofructokinase (PFK_2), EC 2.7.1.56
   ATP + D-Tagatose 6-phosphate -> ADP + H+ + D-Tagatose 1,6-biphosphate  (cytosol)
   Genes: WP_027879056.1

23. Hydroxypyruvate reductase (NADH) (HPYRRx), EC 1.1.1.81
   H+ + Hydroxypyruvate + NADH -> (R)-Glycerate + NAD+  (cytosol)
   Genes: WP_027878945.1 or WP_027879560.1

24. Ketoinositol reductase (INOSR)
   Myo-Inositol + NADP+ <-> H+ + NADPH + 2-Inosose  (cytosol)
   Genes: WP_027879705.1

25. B-galactosidase (LACZ), EC 3.2.1.23
   H2O + Lactose -> D-Galactose + D-Glucose  (cytosol)
   Genes: WP_027879163.1

26. Galactokinase (GALKr), EC 2.7.1.6
   ATP + D-Galactose <-> ADP + Alpha-D-Galactose 1-phosphate + H+  (cytosol)

27. B-galactosidase (LACZpp), EC 3.2.1.23
   H2O + Lactose -> D-Galactose + D-Glucose  (periplasm)
   Genes: WP_027879163.1 or WP_027879812.1

28. Lactaldehyde dehydrogenase (LCADi), EC 1.2.1.22
   H2O + L-Lactaldehyde + NAD+ -> 2 H+ + L-Lactate + NADH  (cytosol)
   Genes: WP_027879885.1

29. Lacaldehyde reductase (S-propane-1,2-diol forming) (LCARS), EC 1.1.1.77
   H+ + L-Lactaldehyde + NADH <-> (S)-Propane-1,2-diol + NAD+  (cytosol)
   Genes: WP_027879092.1 or WP_051169806.1

30. 2-methylcitrate dehydratase (MCITD), EC 4.2.1.79
   2-Methylcitrate -> Cis-2-Methylaconitate + H2O  (cytosol)

31. 2-methylisocitrate dehydratase (MICITDr), EC 4.2.1.99
   Cis-2-Methylaconitate + H2O <-> Methylisocitrate  (cytosol)
   Genes: WP_027879998.1

32. Methylmalonyl-CoA mutase (MMM)
   Succinyl-CoA -> (S)-Methylmalonyl-CoA  (cytosol)
   Genes: WP_027880658.1

33. Methylmalonyl-CoA decarboxylase (MMCD), EC 4.1.1.9
   H+ + (S)-Methylmalonyl-CoA -> CO2 + Propanoyl-CoA  (cytosol)

34. Methylmalonyl-CoA epimerase (MME), EC 5.1.99.1
   (R)-Methylmalonyl-CoA <-> (S)-Methylmalonyl-CoA  (cytosol)
   Genes: WP_027879369.1

35. Methylmalonyl-CoA mutase (MMM2), EC 5.4.99.2
   Succinyl-CoA -> (R)-Methylmalonyl-CoA  (cytosol)
   Genes: WP_027880658.1 or (WP_027880655.1 and WP_027880658.1)

36. Maltooligosyltrehalose synthase (maltohexaose) (MOTS3)
   Maltohexaose -> Maltotetraosyltrehalose  (cytosol)

37. Maltooligosyltrehalose trehalohydrolase (maltotetraosyltrehalose) (MOTH3)
   H2O + Maltotetraosyltrehalose -> Maltotetraose + Trehalose  (cytosol)
   Genes: WP_027880951.1

38. Maltooligosyltrehalose synthase (maltotetraose) (MOTS1)
   Maltotetraose -> Maltosyltrehalose  (cytosol)

39. Maltooligosyltrehalose trehalohydrolase (maltosyltrehalose) (MOTH1)
   H2O + Maltosyltrehalose -> Maltose + Trehalose  (cytosol)
   Genes: WP_027880951.1

40. Maltose trehalose isomerase (MTI), EC 5.4.99.16
   Trehalose <-> Maltose  (cytosol)
   Genes: WP_027880960.1 or WP_027880962.1

41. Phenylacetate-CoA ligase (PACCOAL), EC 6.2.1.30
   ATP + CoA + Phenylacetic acid -> AMP + Phenylacetyl-CoA + Diphosphate  (cytosol)
   Genes: WP_027879295.1

42. Phosphoglucomutase (PGMT), EC 5.4.2.5
   D-Glucose 1-phosphate <-> D-Glucose 6-phosphate  (cytosol)
   Genes: WP_027879831.1 or WP_027881120.1

43. Alpha,alpha-trehalose-phosphate synthase (UDP-forming) (TRE6PS), EC 2.4.1.15
   D-Glucose 6-phosphate + UDPglucose -> H+ + Alpha,alpha'-Trehalose 6-phosphate + UDP  (cytosol)

44. Trehalose-6-phosphate hydrolase (TRE6PH), EC 3.2.1.93
   H2O + Alpha,alpha'-Trehalose 6-phosphate -> D-Glucose 6-phosphate + D-Glucose  (cytosol)
   Genes: WP_027880962.1

45. Phosphomannomutase (PMANM), EC 5.4.2.8
   D-Mannose 1-phosphate <-> D-Mannose 6-phosphate  (cytosol)
   Genes: WP_027878630.1 or WP_027879767.1

46. Mannose-6-phosphate isomerase (MAN6PI), EC 5.3.1.8
   D-Mannose 6-phosphate <-> D-Fructose 6-phosphate  (cytosol)
   Genes: WP_036227465.1

47. D-fructose 6-phosphate phosphatase (F6PP)
   D-Fructose 6-phosphate + H2O -> D-Fructose + Phosphate  (cytosol)
   Genes: WP_036227326.1

48. Hexokinase (D-fructose:ATP) (HEX7), EC 2.7.1.4
   ATP + D-Fructose -> ADP + D-Fructose 6-phosphate + H+  (cytosol)
   Genes: WP_027879447.1

49. Mannose 6-phosphate phosphatase (MN6PP)
   H2O + D-Mannose 6-phosphate -> D-Mannose + Phosphate  (cytosol)
   Genes: WP_036227326.1

50. Hexokinase (D-mannose:ATP) (HEX4), EC 2.7.1.7
   ATP + D-Mannose -> ADP + H+ + D-Mannose 6-phosphate  (cytosol)

51. Phosphopentomutase 2 (deoxyribose) (PPM2), EC 5.4.2.7
   2-Deoxy-D-ribose 1-phosphate <-> 2-Deoxy-D-ribose 5-phosphate  (cytosol)

52. Deoxyribose-phosphate aldolase (DRPA), EC 4.1.2.4
   2-Deoxy-D-ribose 5-phosphate -> Acetaldehyde + Glyceraldehyde 3-phosphate  (cytosol)
   Genes: WP_027878777.1

53. Aldehyde dehydrogenase (acetaldehyde, NAD) (ALDD2x), EC 1.2.1.5
   Acetaldehyde + H2O + NAD+ -> Acetate + 2 H+ + NADH  (cytosol)
   Genes: WP_027879688.1 or WP_027879885.1 or WP_051169806.1

54. Aldehyde dehydrogenase (acetaldehyde, NADP) (ALDD2y), EC 1.2.1.5
   Acetaldehyde + H2O + NADP+ -> Acetate + 2 H+ + NADPH  (cytosol)
   Genes: WP_027879885.1

55. Ribose 5-phosphate phosphatase (R5PP)
   H2O + Alpha-D-Ribose 5-phosphate -> Phosphate + D-Ribose  (cytosol)
   Genes: WP_036227326.1

56. UDPglucose 4-epimerase (UDPG4E), EC 5.1.3.2
   UDPglucose <-> UDPgalactose  (cytosol)
   Genes: WP_027879300.1 or WP_027879312.1 or WP_027880498.1 or WP_027880882.1

57. Xylose isomerase (XYLI1), EC 5.3.1.5
   D-Xylose <-> D-Xylulose  (cytosol)

58. Xylulokinase (XYLK), EC 2.7.1.17
   ATP + D-Xylulose -> ADP + H+ + D-Xylulose 5-phosphate  (cytosol)